gapfilled_cpd15500_c0 (C-CoMP-STC/GEM-mit1002): Pyrimidine metabolism
Organism: an organism or community that the file does not name
71 reactions and 32 genes.
The model file names no subsystems; reactions are grouped by the subsystem or pathway that their identifiers have in BiGG, VMH, KEGG or MetaCyc, so a group may be only a fragment of its pathway.

1. ATP:CMP phosphotransferase, EC 2.7.4.14, 2.7.4.25
   ATP + CMP + H+ ⇌ ADP + CDP  (cytosol)
   Genes: 2105

2. CDP phosphohydrolase, EC 3.6.1.5, 3.6.1.6
   H2O + CDP → Phosphate + CMP + 2 H+  (cytosol)
   Genes: 476

3. 2'-Deoxycytidine diphosphate:oxidized-thioredoxin 2'-oxidoreductase, EC 1.17.4.1
   CDP + trdrd → H2O + dCDP + trdox  (cytosol)
   Genes: 2111 or 2110

4. ATP:dCDP phosphotransferase, EC 2.7.4.6
   ATP + dCDP ⇌ ADP + dCTP  (cytosol)
   Genes: 2695

5. dCTP:cytidine 5'-phosphotransferase, EC 2.7.1.48
   dCTP + Cytidine ⇌ CMP + H+ + dCDP  (cytosol)
   Genes: 3386

6. ATP:dCMP phosphotransferase, EC 2.7.4.14, 2.7.4.25
   ATP + H+ + dCMP ⇌ ADP + dCDP  (cytosol)
   Genes: 2105

7. dCTP:uridine 5'-phosphotransferase, EC 2.7.1.48
   Uridine + dCTP ⇌ H+ + UMP + dCDP  (cytosol)
   Genes: 3386

8. dATP:uridine 5'-phosphotransferase, EC 2.7.1.48
   dATP + Uridine ⇌ H+ + UMP + dADP  (cytosol)
   Genes: 3386

9. Uridine 5'-monophosphate phosphohydrolase, EC 3.1.3.5
   H2O + UMP → Phosphate + Uridine  (cytosol)
   Genes: 849 or 498 or 684

10. dTTP:uridine 5'-phosphotransferase, EC 2.7.1.48
   Uridine + TTP → H+ + UMP + dTDP  (cytosol)
   Genes: 3386

11. dGTP:uridine 5'-phosphotransferase, EC 2.7.1.48
   dGTP + Uridine ⇌ H+ + UMP + dGDP  (cytosol)
   Genes: 3386

12. ATP:UMP phosphotransferase, EC 2.7.4.14, 2.7.4.22, 2.7.4.4
   ATP + H+ + UMP ⇌ ADP + UDP  (cytosol)
   Genes: 980

13. dUTP:uridine 5'-phosphotransferase, EC 2.7.1.48
   Uridine + dUTP ⇌ H+ + UMP + dUDP  (cytosol)
   Genes: 3386

14. ITP:uridine 5'-phosphotransferase, EC 2.7.1.48
   ITP + Uridine ⇌ H+ + IDP + UMP  (cytosol)
   Genes: 3386

15. ITP:cytidine 5'-phosphotransferase, EC 2.7.1.48
   ITP + Cytidine ⇌ CMP + H+ + IDP  (cytosol)
   Genes: 3386

16. dUTP:cytidine 5'-phosphotransferase, EC 2.7.1.48
   dUTP + Cytidine ⇌ CMP + H+ + dUDP  (cytosol)
   Genes: 3386

17. ATP:dUDP phosphotransferase, EC 2.7.4.6
   ATP + dUDP ⇌ ADP + dUTP  (cytosol)
   Genes: 2695

18. ATP:dUMP phosphotransferase, EC 2.7.4.4, 2.7.4.9
   ATP + H+ + dUMP ⇌ ADP + dUDP  (cytosol)
   Genes: 1669

19. dGTP:cytidine 5'-phosphotransferase, EC 2.7.1.48
   dGTP + Cytidine ⇌ CMP + H+ + dGDP  (cytosol)
   Genes: 3386

20. ATP:dTDP phosphotransferase, EC 2.7.4.6
   ATP + dTDP ⇌ ADP + TTP  (cytosol)
   Genes: 2695

21. dTTP:cytidine 5'-phosphotransferase, EC 2.7.1.48
   TTP + Cytidine → CMP + H+ + dTDP  (cytosol)
   Genes: 3386

22. ATP:dTMP phosphotransferase, EC 2.7.4.12, 2.7.4.13, 2.7.4.9
   ATP + H+ + dTMP ⇌ ADP + dTDP  (cytosol)
   Genes: 1669

23. UTP:uridine 5'-phosphotransferase, EC 2.7.1.48
   UTP + Uridine → UDP + H+ + UMP  (cytosol)
   Genes: 3386

24. GTP:uridine 5'-phosphotransferase, EC 2.7.1.48
   GTP + Uridine → GDP + H+ + UMP  (cytosol)
   Genes: 3386

25. ATP:uridine 5'-phosphotransferase, EC 2.7.1.48
   ATP + Uridine → ADP + H+ + UMP  (cytosol)
   Genes: 3386

26. Uridine ribohydrolase, EC 3.2.2.3, 3.2.2.8
   H2O + Uridine ⇌ Uracil + D-Ribose  (cytosol)

27. UMP:diphosphate phospho-alpha-D-ribosyltransferase, EC 2.4.2.9
   Uracil + PRPP → PPi + H+ + UMP  (cytosol)
   Genes: 2792

28. uracil,FMNH2:oxygen oxidoreductase (uracil hydroxylating, ring-opening), EC 1.14.99.46
   O2 + Uracil + FMNH2 → FMN + (2Z)-3-(carbamoylamino)prop-2-eneperoxoic acid  (cytosol)
   Genes: 3356

29. (Z)-3-ureidoacrylate-peracid amidohydrolase, EC 3.5.1.-, 3.5.1.110
   H2O + (2Z)-3-(carbamoylamino)prop-2-eneperoxoic acid ⇌ H+ + Carbamate + (2Z)-3-aminoprop-2-eneperoxoic acid  (cytosol)
   Genes: 3355

30. Ureidoacrylate amidohydrolase, EC 3.5.1.110
   H2O + (2Z)-3-(carbamoylamino)prop-2-enoate ⇌ H+ + Carbamate + (2Z)-3-aminoprop-2-enoate  (cytosol)
   Genes: 3355

31. R09982
   (2Z)-3-aminoprop-2-enoate → (2Z)-3-aminoprop-2-eneperoxoic acid  (cytosol)
   Genes: 3354

32. R09983, EC 3.5.1.-
   H2O + H+ + (2Z)-3-aminoprop-2-enoate → NH3 + 3-Oxopropanoate  (cytosol)
   Genes: 3353

33. 3-hydroxypropionate:NADP+ oxidoreductase, EC 1.1.1.-, 1.1.1.298
   NADP + Hydracrylic acid ⇌ NADPH + H+ + 3-Oxopropanoate  (cytosol)
   Genes: 3352

34. Uridine:phosphate alpha-D-ribosyltransferase, EC 2.4.2.2, 2.4.2.3
   Phosphate + Uridine ⇌ Uracil + Ribose 1-phosphate  (cytosol)

35. 5,6-Dihydrouracil:NAD+ oxidoreductase, EC 1.3.1.1
   NAD + Hydrouracil ⇌ NADH + H+ + Uracil  (cytosol)

36. 5,6-Dihydrouracil:NADP+ oxidoreductase, EC 1.3.1.2
   NADP + Hydrouracil ⇌ NADPH + H+ + Uracil  (cytosol)

37. dATP:cytidine 5'-phosphotransferase, EC 2.7.1.48
   dATP + Cytidine ⇌ CMP + H+ + dADP  (cytosol)
   Genes: 3386

38. dCTP aminohydrolase, EC 3.5.4.13
   H2O + H+ + dCTP → NH3 + dUTP  (cytosol)
   Genes: 2404

39. NADPH:oxidized-thioredoxin oxidoreductase, EC 1.6.4.5, 1.8.1.9
   NADPH + H+ + trdox ⇌ NADP + trdrd  (cytosol)
   Genes: 1761

40. 2'-Deoxyuridine 5'-diphosphate:oxidized-thioredoxin 2'-oxidoreductase, EC 1.17.4.1
   UDP + trdrd → H2O + dUDP + trdox  (cytosol)
   Genes: 2111 or 2110

41. ATP:CDP phosphotransferase, EC 2.7.4.6
   ATP + CDP ⇌ ADP + CTP  (cytosol)
   Genes: 2695

42. CTP aminohydrolase, EC 3.5.4.13
   H2O + CTP + H+ → NH3 + UTP  (cytosol)
   Genes: 2404

43. Uridine triphosphate pyrophosphohydrolase, EC 3.6.1.19, 3.6.1.8
   H2O + UTP → PPi + 2 H+ + UMP  (cytosol)
   Genes: 775

44. UTP:L-glutamine amido-ligase (ADP-forming), EC 6.3.4.2
   H2O + ATP + L-Glutamine + UTP → ADP + Phosphate + L-Glutamate + CTP + 2 H+  (cytosol)
   Genes: 928

45. CTP diphosphohydrolase (diphosphate-forming), EC 3.6.1.-, 3.6.1.65, 3.6.1.8
   H2O + CTP → PPi + CMP + 2 H+  (cytosol)
   Genes: 775

46. UTP:ammonia ligase(ADP-forming), EC 6.3.4.2
   ATP + NH3 + UTP → ADP + Phosphate + CTP + 2 H+  (cytosol)
   Genes: 928

47. UTP:cytidine 5'-phosphotransferase, EC 2.7.1.48
   UTP + Cytidine → UDP + CMP + H+  (cytosol)
   Genes: 3386

48. ATP:UDP phosphotransferase, EC 2.7.4.6
   ATP + UDP ⇌ ADP + UTP  (cytosol)
   Genes: 2695

49. ATP:2'-deoxy-5-hydroxymethylcytidine-5'-diphosphate phosphotransferase, EC 2.7.4.6
   ATP + 2'-Deoxy-5-hydroxymethylcytidine-5'-diphosphate → ADP + 2'-Deoxy-5-hydroxymethylcytidine-5'-triphosphate  (cytosol)
   Genes: 2695

50. 2'-Deoxycytidine 5'-monophosphate phosphohydrolase, EC 3.1.3.-, 3.1.3.5
   H2O + dCMP → Phosphate + Deoxycytidine  (cytosol)
   Genes: 684 or 849 or 498

51. Deoxycytidine aminohydrolase, EC 3.5.4.14, 3.5.4.5
   H2O + H+ + Deoxycytidine → NH3 + Deoxyuridine  (cytosol)
   Genes: 1839

52. ATP:deoxyuridine 5'-phosphotransferase, EC 2.7.1.21
   ATP + Deoxyuridine → ADP + H+ + dUMP  (cytosol)
   Genes: 2788

53. 2'-Deoxyuridine 5'-monophosphate phosphohydrolase, EC 3.1.3.5
   H2O + dUMP → Phosphate + Deoxyuridine  (cytosol)
   Genes: 684 or 849 or 498

54. 5,10-Methylenetetrahydrofolate:dUMP C-methyltransferase, EC 2.1.1.45
   5-10-Methylenetetrahydrofolate + dUMP → dTMP + Dihydrofolate  (cytosol)
   Genes: 631

55. Thymidylate 5'-phosphohydrolase, EC 3.1.3.35, 3.1.3.5
   H2O + dTMP → Phosphate + Thymidine  (cytosol)
   Genes: 684 or 849 or 498

56. ATP:thymidine 5'-phosphotransferase, EC 2.7.1.21
   ATP + Thymidine → ADP + H+ + dTMP  (cytosol)
   Genes: 2788

57. thymidine:phosphate deoxy-alpha-D-ribosyltransferase, EC 2.4.2.2, 2.4.2.4
   Phosphate + Thymidine ⇌ Thymine + deoxyribose-1-phosphate  (cytosol)

58. Orotidine-5'-phosphate:diphosphate phospho-alpha-D-ribosyl-transferase, EC 2.4.2.10
   PRPP + Orotate → PPi + H+ + Orotidylic acid  (cytosol)
   Genes: 3949

59. orotidine-5'-phosphate carboxy-lyase (UMP-forming), EC 4.1.1.23
   H+ + Orotidylic acid → CO2 + UMP  (cytosol)
   Genes: 2099

60. (S)-Dihydroorotate amidohydrolase, EC 3.5.2.3
   H2O + S-Dihydroorotate ⇌ H+ + N-Carbamoyl-L-aspartate  (cytosol)
   Genes: 3628

61. Cytidine-5'-monophosphate phosphohydrolase, EC 3.1.3.5, 3.1.3.91
   H2O + CMP → Phosphate + Cytidine  (cytosol)
   Genes: 849 or 498 or 684

62. GTP:cytidine 5'-phosphotransferase, EC 2.7.1.-, 2.7.1.48
   GTP + Cytidine → GDP + CMP + H+  (cytosol)
   Genes: 3386

63. ATP:cytidine 5'-phosphotransferase, EC 2.7.1.-, 2.7.1.213, 2.7.1.48
   ATP + Cytidine → ADP + CMP + H+  (cytosol)
   Genes: 3386

64. Cytidine aminohydrolase, EC 3.5.4.5
   H2O + H+ + Cytidine → NH3 + Uridine  (cytosol)
   Genes: 1839

65. P1,P4-bis(5'-uridyl)-tetraphosphate uridylohydrolase, EC 3.6.1.17
   H2O + UppppU → UTP + H+ + UMP  (cytosol)
   Genes: 723

66. UDP phosphohydrolase, EC 3.6.1.5, 3.6.1.6
   H2O + UDP → Phosphate + 2 H+ + UMP  (cytosol)
   Genes: 476

67. hydrogen-carbonate:L-glutamine amido-ligase (ADP-forming, carbamate-phosphorylating), EC 6.3.5.5
   H2O + 2 ATP + L-Glutamine + H2CO3 → 2 ADP + Phosphate + L-Glutamate + 2 H+ + Carbamoylphosphate  (cytosol)
   Genes: 1414 and 1413

68. Carbamoyl-phosphate:L-aspartate carbamoyltransferase, EC 2.1.3.2
   L-Aspartate + Carbamoylphosphate → Phosphate + H+ + N-Carbamoyl-L-aspartate  (cytosol)
   Genes: 406

69. Cytidine-5'-monophosphate phosphoribohydrolase, EC 3.2.2.10
   H2O + CMP ⇌ ribose-5-phosphate + Cytosine  (cytosol)
   Genes: 961

70. Cytosine aminohydrolase, EC 3.5.4.1
   H2O + H+ + Cytosine → NH3 + Uracil  (cytosol)

71. N-Carbamoyl-beta-alanine amidohydrolase, EC 3.5.1.6
   H2O + 2 H+ + 3-Ureidopropanoate → CO2 + NH3 + beta-Alanine  (cytosol)